One subsystem of SRR9220565.asm1 (Gibbons-Lab/2021_microbiome_course_data), a genome-scale metabolic model of an organism or community that the file does not name: 217 reactions and 254 genes (part 1 of 2).
The model file names no subsystems; reactions are grouped by the subsystem or pathway that their identifiers have in BiGG, VMH, KEGG or MetaCyc, so a group may be only a fragment of its pathway.

1. S-Propane-1,2-diol facilitated transport
   (S)-Propane-1,2-diol [extracellular space] ⇌ (S)-Propane-1,2-diol [cytosol]
   Genes: k141_171_41
   MetaNetX MNXR94684

2. Lacaldehyde reductase (S-propane-1,2-diol forming), EC 1.1.1.77
   H+ + L-Lactaldehyde + NADH ⇌ (S)-Propane-1,2-diol + NAD+  (cytosol)
   Genes: k141_219_22 or k141_89_13
   Rhea 15933, 15934; KEGG R02258; MetaNetX MNXR95714

3. 1,3-propanediol dehydrogenase
   3-Hydroxypropanal + H+ + NADPH ⇌ 1,3-Propanediol + NADP+  (cytosol)
   Genes: k141_91_56

4. 2-dehydro-D-gluconate reductase (NADH)
   2-Dehydro-D-gluconate + H+ + NADH → D-Gluconate + NAD+  (cytosol)
   Genes: k141_189_44
   Rhea 27910, 27911; MetaNetX MNXR94783

5. 5-keto-D-gluconate 5-reductase
   D-Gluconate + NAD+ ⇌ 5-Dehydro-D-gluconate + H+ + NADH  (cytosol)
   Genes: k141_199_130 or k141_219_63

6. 5-dehydro-D-gluconate reductase, EC 1.1.1.69
   5-Dehydro-D-gluconate + H+ + NADPH → D-Gluconate + NADP+  (cytosol)
   Genes: k141_199_130
   Rhea 23936, 23937; KEGG R01740; MetaNetX MNXR95065

7. Gluconokinase, EC 2.7.1.12
   ATP + D-Gluconate → 6-Phospho-D-gluconate + ADP + H+  (cytosol)
   Genes: k141_181_4 or k141_189_31 or k141_199_132 or k141_20_9
   Rhea 19433, 19434; KEGG R01737; MetaNetX MNXR100390

8. Phosphogluconate phosphatase
   6-Phospho-D-gluconate + H2O → D-Gluconate + Phosphate  (cytosol)
   Genes: k141_190_120 or k141_48_60

9. L-idonate 5-dehydrogenase, EC 1.1.1.264, 1.1.1.366
   5-Dehydro-D-gluconate + H+ + NADH ⇌ L-Idonate + NAD+  (cytosol)
   Genes: k141_199_131
   Rhea 21172, 21173; KEGG R05683; MetaNetX MNXR100801

10. L-indonate 5-dehydrogenase (NADP), EC 1.1.1.264
   5-Dehydro-D-gluconate + H+ + NADPH → L-Idonate + NADP+  (cytosol)
   Genes: k141_199_131
   Rhea 21176, 21177; KEGG R05684; MetaNetX MNXR100802

11. 2-dehydro-D-gluconate reductase (NADPH), EC 1.1.1.215
   2-Dehydro-D-gluconate + H+ + NADPH → D-Gluconate + NADP+  (cytosol)
   Genes: k141_189_44
   Rhea 16653, 16654; KEGG R01739; MetaNetX MNXR94784

12. 2hh24dd hydratase
   2-Hydroxyhepta-2-4-dienedioate + H2O → 2,4-Dihydroxyhept-2-enedioate  (cytosol)
   Genes: k141_89_19
   MetaNetX MNXR137939

13. 2,4-dihydroxyhept-2-ene-1,7-dioic acid aldolase, EC 4.1.2.52
   2,4-Dihydroxyhept-2-enedioate → Pyruvate + Succinic semialdehyde  (cytosol)
   Genes: k141_118_28
   KEGG R01647; MetaNetX MNXR138233

14. 2-dehydro-3-deoxy-D-arabinonate Aldolase
   2-dehydro-3-deoxy-D-arabinonate ⇌ Glycolaldehyde + Pyruvate  (cytosol)
   Genes: k141_119_22

15. 2-dehydro-3-deoxy-6-phosphogalactonate aldolase, EC 4.1.2.21, 4.1.2.55
   2-Dehydro-3-deoxy-D-galactonate 6-phosphate ⇌ Glyceraldehyde 3-phosphate + Pyruvate  (cytosol)
   Genes: k141_190_99
   Rhea 24464, 24465; KEGG R01064; MetaNetX MNXR97220

16. Glyceraldehyde-3-phosphate phosphatase
   Glyceraldehyde 3-phosphate + H2O → D-Glyceraldehyde + Phosphate  (cytosol)
   Genes: k141_104_56

17. Alcohol dehydrogenase (glycerol), EC 1.1.1.21, 1.1.1.72
   D-Glyceraldehyde + H+ + NADH ⇌ Glycerol + NAD+  (cytosol)
   Genes: k141_103_16 or k141_10_21 or k141_113_66 or k141_189_5 or k141_189_6 or k141_72_13 or k141_89_13 or k141_91_56
   Rhea 30027, 30028; KEGG R01036; MetaNetX MNXR95709

18. Glycerol dehydrogenase, EC 1.1.1.6
   Glycerol + NAD+ → Dihydroxyacetone + H+ + NADH  (cytosol)
   Genes: k141_168_19 or k141_171_23
   Rhea 13769, 13770; KEGG R01034; MetaNetX MNXR100326

19. Dihydroxyacetone phosphotransferase, EC 2.7.1.121
   Dihydroxyacetone + Phosphoenolpyruvate → Dihydroxyacetone phosphate + Pyruvate  (cytosol)
   Genes: (k141_10_62 and k141_10_63) or (k141_10_62 and k141_10_63 and k141_47_2) or (k141_10_62 and k141_10_63 and k141_10_64 and k141_47_2 and k141_47_3)
   Rhea 18381, 18382; KEGG R01012; MetaNetX MNXR97364

20. Alkaline phosphatase, EC 3.1.3.1, 3.1.3.2
   Dihydroxyacetone phosphate + H2O → Dihydroxyacetone + Phosphate  (cytosol)
   Genes: k141_45_11 or k141_48_60
   Rhea 51728, 51729; KEGG R01010; MetaNetX MNXR95764

21. L-fuculose 1-phosphate aldolase, EC 4.1.2.17
   L-Fuculose 1-phosphate ⇌ Dihydroxyacetone phosphate + L-Lactaldehyde  (cytosol)
   Genes: k141_199_63 or k141_219_23 or k141_48_106
   Rhea 12933, 12934; KEGG R02262; MetaNetX MNXR99470

22. Glycerol-3-phosphate dehydrogenase (NADP), EC 1.1.1.94
   Glycerol 3-phosphate + NADP+ ⇌ Dihydroxyacetone phosphate + H+ + NADPH  (cytosol)
   Genes: k141_190_15
   Rhea 11096, 11097; KEGG R00844; MetaNetX MNXR99877

23. Rhamnulose-1-phosphate aldolase, EC 4.1.2.19
   L-Rhamnulose 1-phosphate ⇌ Dihydroxyacetone phosphate + L-Lactaldehyde  (cytosol)
   Genes: k141_171_63 or k141_171_65
   Rhea 19689, 19690; KEGG R02263; MetaNetX MNXR104043

24. Tagatose-bisphosphate aldolase, EC 4.1.2.40
   D-Tagatose 1,6-biphosphate ⇌ Dihydroxyacetone phosphate + Glyceraldehyde 3-phosphate  (cytosol)
   Genes: k141_162_9 or (k141_162_16 and k141_162_9) or (k141_218_34 and k141_218_35)
   Rhea 22948, 22949; KEGG R01069; MetaNetX MNXR104798

25. Lactaldehyde dehydrogenase, EC 1.2.1.22
   H2O + L-Lactaldehyde + NAD+ → 2 H+ + L-Lactate + NADH  (cytosol)
   Genes: k141_15_13 or k141_189_6 or k141_215_51 or k141_38_30 or k141_69_33
   Rhea 14277, 14278; KEGG R01446; MetaNetX MNXR101018

26. Lacaldehyde reductase (S-propane-1,2-diol forming)
   H+ + L-Lactaldehyde + NADPH → (S)-Propane-1,2-diol + NADP+  (cytosol)
   Genes: k141_199_133

27. Methylisocitrate lyase, EC 4.1.3.30
   Methylisocitrate ⇌ Pyruvate + Succinate  (cytosol)
   Genes: k141_203_5
   Rhea 16809, 16810; KEGG R00409; MetaNetX MNXR101415

28. 3-oxoacid CoA-transferase (Succinyl-CoA: 3-methylbutanoate)
   3-Methylbutanoic acid + Succinyl-CoA ⇌ Isovaleryl-CoA + Succinate  (cytosol)
   Genes: k141_153_58
   MetaNetX MNXR102149

29. 3-Methylbutanoyl-CoA:(acceptor) 2,3-oxidoreductase, EC 1.3.8.4, 1.3.8.7, 1.3.99.10
   FAD + Isovaleryl-CoA ⇌ 3-Methylbut-2-enoyl-CoA + FADH2  (cytosol)
   Genes: k141_43_97
   Rhea 12276, 12277; KEGG R04095; MetaNetX MNXR95318

30. Propanoyl-CoA: succinate CoA-transferase, EC 2.8.3.1
   Propanoyl-CoA + Succinate → Propionate (n-C3:0) + Succinyl-CoA  (cytosol)
   Genes: k141_153_58
   MetaNetX MNXR103103

31. Acetate-CoA ligase (ADP-forming), EC 6.2.1.13
   ATP + CoA + Propionate (n-C3:0) → ADP + Phosphate + Propanoyl-CoA  (cytosol)
   Genes: k141_203_63
   MetaNetX MNXR95221

32. 2-methylcitrate synthase, EC 2.3.3.5
   H2O + Oxaloacetate + Propanoyl-CoA → 2-Methylcitrate + CoA + H+  (cytosol)
   Genes: k141_73_18
   Rhea 23780, 23781; KEGG R00931; MetaNetX MNXR101417

33. 2-methylcitrate dehydratase, EC 4.2.1.79
   2-Methylcitrate → Cis-2-Methylaconitate + H2O  (cytosol)
   Rhea 17725, 17726; KEGG R04424; MetaNetX MNXR101413

34. 2-methylisocitrate dehydratase, EC 4.2.1.99
   Cis-2-Methylaconitate + H2O ⇌ Methylisocitrate  (cytosol)
   Genes: k141_172_11 or k141_43_22 or k141_50_22
   Rhea 17941, 17942; KEGG R04425; MetaNetX MNXR101580

35. Propanoyl-CoA:NADP+ 2-oxidoreductase, EC 1.3.1.-, 1.3.1.84
   NADP+ + Propanoyl-CoA ⇌ H+ + NADPH + Propenoyl-CoA  (cytosol)
   Genes: k141_72_13
   Rhea 26454, 26455; KEGG R00919; MetaNetX MNXR102415

36. Phosphate acetyltransferase, EC 2.3.1.222, 2.3.1.8
   Phosphate + Propanoyl-CoA → CoA + Propanoyl phosphate  (cytosol)
   Genes: k141_38_38 or k141_46_28
   Rhea 28046, 28047; KEGG R00921; MetaNetX MNXR102416

37. Propionate kinase, EC 2.7.2.15
   ADP + Propanoyl phosphate ⇌ ATP + Propionate (n-C3:0)  (cytosol)
   Genes: k141_102_66 or k141_162_30 or k141_46_27
   MetaNetX MNXR95897

38. Methylmalonyl-CoA mutase
   Succinyl-CoA → (S)-Methylmalonyl-CoA  (cytosol)
   Genes: k141_153_54
   MetaNetX MNXR101660

39. Methylmalonyl-CoA decarboxylase, EC 4.1.1.41, 4.1.1.9
   H+ + (S)-Methylmalonyl-CoA → CO2 + Propanoyl-CoA  (cytosol)
   Genes: k141_153_57
   Rhea 21396, 21397; KEGG R00923; MetaNetX MNXR101656

40. Methylmalonyl-CoA epimerase, EC 5.1.99.1
   (R)-Methylmalonyl-CoA ⇌ (S)-Methylmalonyl-CoA  (cytosol)
   Rhea 20553, 20554; KEGG R02765; MetaNetX MNXR101657

41. Methylmalonyl-CoA mutase, EC 5.4.99.2
   Succinyl-CoA → (R)-Methylmalonyl-CoA  (cytosol)
   Genes: k141_153_54 or (k141_153_54 and k141_153_55)
   Rhea 22888, 22889; KEGG R00833; MetaNetX MNXR101661

42. Glycerol kinase, EC 2.7.1.30
   ATP + Glycerol → ADP + Glycerol 3-phosphate + H+  (cytosol)
   Genes: k141_171_42 or k141_181_4 or k141_219_26
   Rhea 21644, 21645; KEGG R00847; MetaNetX MNXR100348

43. Glycerol-3-phosphatase, EC 3.1.3.2, 3.1.3.21
   Glycerol 3-phosphate + H2O → Glycerol + Phosphate  (cytosol)
   Genes: k141_168_84 or k141_176_18 or k141_46_24
   KEGG R00841; MetaNetX MNXR99894

44. 3-hydroxycinnamate hydroxylase, EC 1.14.13.127
   3-hydroxycinnamic acid + H+ + NADH + O2 → 2,3-dihydroxicinnamic acid + H2O + NAD+  (cytosol)
   Genes: k141_89_22
   Rhea 27846, 27847; KEGG R06787; MetaNetX MNXR94893

45. 2,3-dihydroxycinnamate 1,2-dioxygenase, EC 1.13.11.16
   2,3-dihydroxicinnamic acid + O2 → H+ + 2-hydroxy-6-ketononatrienedioate  (cytosol)
   Genes: k141_89_21
   KEGG R06788; MetaNetX MNXR97379

46. 2-hydroxy-6-ketononotrienedioate hydrolase, EC 3.7.1.14
   H2O + 2-hydroxy-6-ketononatrienedioate → Fumarate + H+ + 2-Oxopent-4-enoate  (cytosol)
   Genes: k141_89_20
   MetaNetX MNXR138519

47. 2-oxopent-4-enoate hydratase, EC 4.2.1.80
   H2O + 2-Oxopent-4-enoate → 4-Hydroxy-2-oxopentanoate  (cytosol)
   Genes: k141_89_19
   Rhea 22580, 22581; MetaNetX MNXR126136

48. 4-hydroxy-2-oxopentanoate aldolase, EC 4.1.2.n4, 4.1.3.39
   4-Hydroxy-2-oxopentanoate → Acetaldehyde + Pyruvate  (cytosol)
   Genes: k141_89_17
   KEGG R00750; MetaNetX MNXR100679

49. Aldehyde dehydrogenase (acetaldehyde, NAD), EC 1.2.1.3, 1.2.1.5
   Acetaldehyde + H2O + NAD+ → Acetate + 2 H+ + NADH  (cytosol)
   Genes: k141_104_75 or k141_15_13 or k141_189_6 or k141_215_51 or k141_38_30 or k141_48_32
   Rhea 25294, 25295; KEGG R00710; MetaNetX MNXR95749

50. Aldehyde dehydrogenase (acetaldehyde, NADP), EC 1.2.1.-, 1.2.1.4, 1.2.1.5
   Acetaldehyde + H2O + NADP+ → Acetate + 2 H+ + NADPH  (cytosol)
   Genes: k141_15_13 or k141_189_6 or k141_199_133 or k141_215_51 or k141_38_30 or k141_45_119 or k141_91_56 or k141_91_62
   Rhea 25298, 25299; KEGG R00711; MetaNetX MNXR95750

51. 3-(3-hydroxy-phenyl)propionate hydroxylase, EC 1.14.13.127
   3-(3-hydroxy-phenyl)propionate + H+ + NADH + O2 → 3-(2,3-Dihydroxyphenyl)propanoate + H2O + NAD+  (cytosol)
   Genes: k141_89_22
   Rhea 24785, 24786; KEGG R06786; MetaNetX MNXR94903

52. 2,3-dihydroxypheylpropionate 1,2-dioxygenase, EC 1.13.11.16
   3-(2,3-Dihydroxyphenyl)propanoate + O2 → H+ + 2-Hydroxy-6-oxonona-2,4-diene-1,9-dioate  (cytosol)
   Genes: k141_89_21
   Rhea 23840, 23841; KEGG R04376; MetaNetX MNXR100695

53. 2-hydroxy-6-ketonona-2,4-dienedioic acid hydrolase, EC 3.7.1.14
   H2O + 2-Hydroxy-6-oxonona-2,4-diene-1,9-dioate → H+ + 2-Oxopent-4-enoate + Succinate  (cytosol)
   Genes: k141_89_20
   MetaNetX MNXR138518

54. Alpha-amylase
   1,4-alpha-D-glucan → Maltohexaose  (cytosol)
   Genes: k141_102_40
   MetaNetX MNXR95153

55. Amylomaltase (maltohexaose), EC 2.4.1.25
   Maltose + Maltohexaose → D-Glucose + Maltoheptaose  (cytosol)
   Genes: k141_40_78
   MetaNetX MNXR95803

56. Xylose isomerase, EC 5.3.1.5
   D-Glucose ⇌ D-Fructose  (cytosol)
   Genes: k141_189_30
   Rhea 28546, 28547; KEGG R00307; MetaNetX MNXR105254

57. Hexokinase (D-fructose:ATP), EC 2.7.1.1, 2.7.1.4
   ATP + D-Fructose → ADP + D-Fructose 6-phosphate + H+  (cytosol)
   Genes: k141_104_101 or k141_118_108 or k141_189_71 or k141_45_22
   KEGG R00867; MetaNetX MNXR100614

58. Allulose 6-phosphate epimerase, EC 5.1.3.-
   Allulose 6-phosphate ⇌ D-Fructose 6-phosphate  (cytosol)
   Genes: k141_203_81
   KEGG R09031; MetaNetX MNXR95774

59. D-fructose 6-phosphate phosphatase
   D-Fructose 6-phosphate + H2O → D-Fructose + Phosphate  (cytosol)
   Genes: k141_146_12 or k141_176_18 or k141_190_103 or k141_46_24 or k141_48_60
   MetaNetX MNXR99077

60. Mannitol-1-phosphate 5-dehydrogenase, EC 1.1.1.17
   D-Mannitol 1-phosphate + NAD+ ⇌ D-Fructose 6-phosphate + H+ + NADH  (cytosol)
   Genes: k141_190_6
   Rhea 19661, 19662; KEGG R02703; MetaNetX MNXR101311

61. Mannose-6-phosphate isomerase, EC 5.3.1.8
   D-Mannose 6-phosphate ⇌ D-Fructose 6-phosphate  (cytosol)
   Genes: k141_218_75 or k141_61_55
   KEGG R01819; MetaNetX MNXR101382

62. Sorbitol-6-phosphate dehydrogenase, EC 1.1.1.140
   NAD+ + D-Sorbitol 6-phosphate ⇌ D-Fructose 6-phosphate + H+ + NADH  (cytosol)
   Genes: k141_48_71
   Rhea 19837, 19838; KEGG R05607; MetaNetX MNXR104285

63. Maltodextrin glucosidase (maltoheptaose), EC 3.2.1.20
   H2O + Maltoheptaose → D-Glucose + Maltohexaose  (cytosol)
   Genes: k141_199_106 or k141_45_30
   MetaNetX MNXR101623

64. Maltodextrin glucosidase (maltohexaose), EC 3.2.1.20
   H2O + Maltohexaose → D-Glucose + Maltopentaose  (cytosol)
   Genes: k141_199_106 or k141_45_30
   MetaNetX MNXR101622

65. Amylomaltase (maltopentaose), EC 2.4.1.25
   Maltose + Maltopentaose → D-Glucose + Maltohexaose  (cytosol)
   Genes: k141_40_78
   MetaNetX MNXR95802

66. Maltodextrin phosphorylase (maltohexaose), EC 2.4.1.1
   Maltohexaose + Phosphate ⇌ D-Glucose 1-phosphate + Maltopentaose  (cytosol)
   Genes: k141_40_79
   Rhea 29683, 29684; MetaNetX MNXR101633

67. Maltodextrin phosphorylase (maltopentaose), EC 2.4.1.1
   Maltopentaose + Phosphate ⇌ D-Glucose 1-phosphate + Maltotetraose  (cytosol)
   Genes: k141_40_79
   Rhea 29647, 29648; MetaNetX MNXR101632

68. Maltodextrin phosphorylase (maltoheptaose), EC 2.4.1.1
   Maltoheptaose + Phosphate ⇌ D-Glucose 1-phosphate + Maltohexaose  (cytosol)
   Genes: k141_40_79
   MetaNetX MNXR101634

69. Phosphoglucomutase, EC 5.4.2.2, 5.4.2.5, 5.4.2.8
   D-Glucose 1-phosphate ⇌ D-Glucose 6-phosphate  (cytosol)
   Genes: k141_168_98 or k141_190_120 or k141_190_19 or k141_215_34 or k141_218_76 or k141_48_60 or k141_62_41
   KEGG R08639; MetaNetX MNXR102548

70. Fructoselysine phosphate deglycase
   Fructoselysine Phosphate + H2O ⇌ D-Glucose 6-phosphate + L-Lysine  (cytosol)
   Genes: k141_40_34
   MetaNetX MNXR99653

71. Alpha,alpha-trehalose-phosphate synthase (UDP-forming), EC 2.4.1.15
   D-Glucose 6-phosphate + UDPglucose → H+ + Alpha,alpha'-Trehalose 6-phosphate + UDP  (cytosol)
   Genes: k141_102_67
   Rhea 18889, 18890; KEGG R00836, R06043; MetaNetX MNXR143415

72. Trehalose-6-phosphate hydrolase, EC 3.2.1.122, 3.2.1.93
   H2O + Alpha,alpha'-Trehalose 6-phosphate → D-Glucose 6-phosphate + D-Glucose  (cytosol)
   Genes: k141_199_106
   Rhea 23008, 23009; KEGG R00837, R06113; MetaNetX MNXR104925

73. Trehalose-phosphatase, EC 3.1.3.12
   H2O + Alpha,alpha'-Trehalose 6-phosphate → Phosphate + Trehalose  (cytosol)
   Genes: k141_102_66 or k141_102_67 or k141_162_30 or k141_215_35
   Rhea 23420, 23421; KEGG R02778, R06228; MetaNetX MNXR104926

74. Maltose trehalose isomerase, EC 5.4.99.16
   Trehalose ⇌ Maltose  (cytosol)
   Genes: k141_189_24 or k141_199_106
   Rhea 15145, 15146; KEGG R01557, R06218; MetaNetX MNXR101757

75. Amylomaltase (maltotriose), EC 2.4.1.25
   Maltose + Maltotriose → D-Glucose + Maltotetraose  (cytosol)
   Genes: k141_40_78
   MetaNetX MNXR95800

76. Amylomaltase (maltotetraose), EC 2.4.1.25
   Maltose + Maltotetraose → D-Glucose + Maltopentaose  (cytosol)
   Genes: k141_40_78
   MetaNetX MNXR95801

77. Maltodextrin glucosidase (maltopentaose), EC 3.2.1.20, 3.2.1.74
   H2O + Maltopentaose → D-Glucose + Maltotetraose  (cytosol)
   Genes: k141_199_106 or k141_45_30
   MetaNetX MNXR101621

78. Maltodextrin glucosidase (maltotetraose)
   H2O + Maltotetraose → D-Glucose + Maltotriose  (cytosol)
   Genes: k141_199_106 or k141_45_30
   MetaNetX MNXR101620

79. Maltodextrin glucosidase (maltotriose), EC 3.2.1.20
   H2O + Maltotriose → D-Glucose + Maltose  (cytosol)
   Genes: k141_199_106 or k141_45_30
   MetaNetX MNXR101619

80. Alpha,alpha-trehalase, EC 3.2.1.28
   H2O + Trehalose → 2 D-Glucose  (cytosol)
   Genes: k141_10_65 or k141_189_78
   Rhea 20868, 20869; KEGG R00010, R06103; MetaNetX MNXR95163

81. TREP
   Phosphate + Trehalose → D-Glucose 1-phosphate + D-Glucose  (cytosol)
   Genes: k141_215_35

82. UDPglucose--hexose-1-phosphate uridylyltransferase, EC 2.7.7.12
   Alpha-D-Galactose 1-phosphate + UDPglucose ⇌ D-Glucose 1-phosphate + UDPgalactose  (cytosol)
   Genes: k141_50_9
   Rhea 13989, 13990; KEGG R00955; MetaNetX MNXR143436

83. UDPglucose 4-epimerase, EC 5.1.3.2
   UDPglucose ⇌ UDPgalactose  (cytosol)
   Genes: k141_190_25 or k141_218_87 or k141_50_10 or k141_9_23
   Rhea 22168, 22169; KEGG R00291; MetaNetX MNXR143428

84. Alpha-amylase (periplasm)
   1,4-alpha-D-glucan → Maltohexaose  (periplasm)
   Genes: k141_189_24
   MetaNetX MNXR95153

85. Arbutin 6-phosphate glucohydrolase, EC 3.2.1.86
   Arbutin 6-phosphate + H2O → D-Glucose 6-phosphate + Hydroquinone  (cytosol)
   Genes: k141_104_63 or k141_153_38 or k141_217_8 or k141_48_82 or (k141_104_63 and k141_153_38)
   MetaNetX MNXR95165

86. N-acetylmuramate 6-phosphate hydrolase, EC 4.2.1.126
   N-acetylmuramate 6-phosphate + H2O → N-Acetyl-D-glucosamine 6-phosphate + D-Lactate  (cytosol)
   Genes: k141_38_11
   Rhea 26410, 26411; KEGG R08555; MetaNetX MNXR95273

87. N-acetylglucosamine-6-phosphate deacetylase, EC 3.5.1.25
   N-Acetyl-D-glucosamine 6-phosphate + H2O → Acetate + D-Glucosamine 6-phosphate  (cytosol)
   Genes: k141_162_11 or k141_168_86
   Rhea 22936, 22937; KEGG R02059; MetaNetX MNXR95528

88. Glucosamine-6-phosphate deaminase, EC 3.5.99.6
   D-Glucosamine 6-phosphate + H2O → D-Fructose 6-phosphate + Ammonium  (cytosol)
   Genes: k141_162_4 or k141_168_87
   KEGG R00765; MetaNetX MNXR99905

89. N-acetylmannosamine 6-phosphate epimerase, EC 5.1.3.9
   N-Acetyl-D-mannosamine 6-phosphate ⇌ N-Acetyl-D-glucosamine 6-phosphate  (cytosol)
   Genes: k141_7_7
   Rhea 25257, 25258; KEGG R02087; MetaNetX MNXR95804

90. N-Acetylneuraminate lyase, EC 4.1.3.3
   N-Acetylneuraminate → N-Acetyl-D-mannosamine + Pyruvate  (cytosol)
   Genes: k141_7_9
   Rhea 23296, 23297; KEGG R01811; MetaNetX MNXR95296

91. N-acetyl-D-mannosamine kinase, EC 2.7.1.60
   N-Acetyl-D-mannosamine + ATP → N-Acetyl-D-mannosamine 6-phosphate + ADP + H+  (cytosol)
   Genes: k141_7_6
   Rhea 25253, 25254; KEGG R02705; MetaNetX MNXR95805

92. Adenosine hydrolase, EC 3.2.2.1, 3.2.2.7, 3.2.2.8
   Adenosine + H2O → Adenine + D-Ribose  (cytosol)
   Genes: k141_118_112 or k141_168_71 or k141_43_107
   Rhea 18669, 18670; KEGG R01245; MetaNetX MNXR95459

93. Ribokinase, EC 2.7.1.15
   ATP + D-Ribose → ADP + H+ + Alpha-D-Ribose 5-phosphate  (cytosol)
   Genes: k141_171_87 or k141_40_36 or k141_98_6
   MetaNetX MNXR103431

94. Phosphopentomutase, EC 5.4.2.2, 5.4.2.7
   Alpha-D-Ribose 1-phosphate ⇌ Alpha-D-Ribose 5-phosphate  (cytosol)
   Genes: k141_218_76 or k141_223_40 or k141_40_42 or k141_62_41
   MetaNetX MNXR103115

95. Ribose 5-phosphate phosphatase
   H2O + Alpha-D-Ribose 5-phosphate → Phosphate + D-Ribose  (cytosol)
   Genes: k141_168_84 or k141_176_18 or k141_190_103 or k141_46_24 or k141_48_60
   MetaNetX MNXR103410

96. Alcohol dehydrogenase (butanol), EC 1.1.1.-
   Butanol + NAD+ ⇌ Butanal + H+ + NADH  (cytosol)
   Genes: k141_10_21 or k141_189_5
   Rhea 33199, 33200; KEGG R03544; MetaNetX MNXR95728

97. Aldehyde dehydrogenase (butanal, NAD)
   Butanal + H2O + NAD+ → Butyrate (n-C4:0) + 2 H+ + NADH  (cytosol)
   Genes: k141_15_13
   MetaNetX MNXR95755

98. Acetyl-CoA:butyrate-CoA transferase, EC 2.8.3.8
   Acetyl-CoA + Butyrate (n-C4:0) → Acetate + Butanoyl-CoA  (cytosol)
   Genes: k141_118_53 and k141_118_54
   MetaNetX MNXR96217

99. Aldehyde dehydrogenase (phenylacetaldehyde, NAD), EC 1.2.1.39, 1.2.1.5
   H2O + NAD+ + Phenylacetaldehyde ⇌ 2 H+ + NADH + Phenylacetic acid  (cytosol)
   Genes: k141_104_75 or k141_15_13 or k141_189_6 or k141_215_51 or k141_38_30
   Rhea 21392, 21393; KEGG R02536; MetaNetX MNXR95743

100. Phenylacetate-CoA ligase, EC 6.2.1.30
   ATP + CoA + Phenylacetic acid → AMP + Phenylacetyl-CoA + Diphosphate  (cytosol)
   Genes: k141_82_2
   Rhea 20956, 20957; KEGG R02539; MetaNetX MNXR102315

101. Ring 1,2-phenylacetyl-CoA epoxidase (NADPH)
   H+ + NADPH + O2 + Phenylacetyl-CoA → H2O + NADP+ + Ring 1,2-epoxyphenylacetyl-CoA  (cytosol)
   Genes: k141_15_10 and k141_15_6 and k141_15_7 and k141_15_8 and k141_15_9
   MetaNetX MNXR102314

102. Ring 1,2-epoxyphenylacetyl-CoA isomerase (oxepin-CoA forming)
   Ring 1,2-epoxyphenylacetyl-CoA ⇌ 2-oxepin-2(3H)-ylideneacetyl-CoA  (cytosol)
   Genes: k141_15_4
   MetaNetX MNXR103993

103. Oxepin-CoA hydrolase/ 3-oxo-5,6-dehydrosuberyl-CoA semialdehyde dehydrogenase (NADP+)
   2-oxepin-2(3H)-ylideneacetyl-CoA + 2 H2O + NADP+ → 3-oxo-5,6-dehydrosuberyl-CoA + 2 H+ + NADPH  (cytosol)
   Genes: k141_15_11
   Rhea 34875, 34876; MetaNetX MNXR102240

104. 3-oxo-5,6-dehydrosuberyl-CoA thiolase, EC 2.3.1.223
   3-oxo-5,6-dehydrosuberyl-CoA + CoA → 2,3-dehydroadipyl-CoA + Acetyl-CoA  (cytosol)
   Genes: k141_15_1 and k141_15_4
   Rhea 34439, 34440; MetaNetX MNXR102241

105. 2,3-dehydroadipyl-CoA hydratase, EC 4.2.1.17
   2,3-dehydroadipyl-CoA + H2O ⇌ (3S)-3-Hydroxyadipyl-CoA  (cytosol)
   Genes: k141_146_30 or k141_15_5 or k141_46_71
   Rhea 34863, 34864; MetaNetX MNXR97357

106. 3-hydroxyadipyl-CoA dehydrogenase (NAD+), EC 1.1.1.157, 1.1.1.35
   (3S)-3-Hydroxyadipyl-CoA + NAD+ ⇌ H+ + NADH + 3-Oxoadipyl-CoA  (cytosol)
   Genes: k141_15_3
   Rhea 34851, 34852; KEGG R06941; MetaNetX MNXR100555

107. Acetyl-CoA:acetoacetyl-CoA transferase, EC 2.8.3.8, 2.8.3.9
   Acetoacetate + Acetyl-CoA → Acetoacetyl-CoA + Acetate  (cytosol)
   Genes: k141_104_23 or (k141_118_53 and k141_118_54)
   Rhea 27806, 27807; KEGG R01359; MetaNetX MNXR95193

Subsystem: Alternate Carbon Metabolism